Cardiolipin Biosynthesis CL(i-14:0/a-17:0/i-14:0/i-17:0) (SMP0061583, PW062535)

Organism: Homo sapiens
Category: Disease

Description
Cardiolipin (CL) is an important component of the inner mitochondrial membrane where it constitutes about 20% of the total lipid composition. It is essential for the optimal function of numerous enzymes that are involved in mitochondrial energy metabolism. (Wikipedia) Cardiolipin biosynthesis occurs mainly in the mitochondria, but there also exists an alternative synthesis route for CDP-diacylglycerol that takes place in the endoplasmic reticulum. This second route may supplement this pathway. All membrane-localized enzymes are coloured dark green in the image. First, dihydroxyacetone phosphate (or glycerone phosphate) from glycolysis is used by the cytosolic enzyme glycerol-3-phosphate dehydrogenase [NAD(+)] to synthesize sn-glycerol 3-phosphate. Second, the mitochondrial outer membrane enzyme glycerol-3-phosphate acyltransferase esterifies an acyl-group to the sn-1 position of sn-glycerol 3-phosphate to form 1-acyl-sn-glycerol 3-phosphate (lysophosphatidic acid or LPA). Third, the enzyme 1-acyl-sn-glycerol-3-phosphate acyltransferase converts LPA into phosphatidic acid (PA or 1,2-diacyl-sn-glycerol 3-phosphate) by esterifying an acyl-group to the sn-2 position of the glycerol backbone. PA is then transferred to the inner mitochondrial membrane to continue cardiolipin synthesis. Fourth, magnesium-dependent phosphatidate cytidylyltransferase catalyzes the conversion of PA into CDP-diacylglycerol. Fifth, CDP-diacylglycerol--glycerol-3-phosphate 3-phosphatidyltransferase synthesizes phosphatidylglycerophosphate (PGP). Sixth, phosphatidylglycerophosphatase and protein-tyrosine phosphatase dephosphorylates PGP to form phosphatidylglycerol (PG). Last, cardiolipin synthase catalyzes the synthesis of cardiolipin by transferring a phosphatidyl group from a second CDP-diacylglycerol to PG. It requires a divalent metal cation cofactor. Newly synthesized cardiolipins undergo remodeling, a process carried out by the enzyme tafazzin. A mutated tafazzin gene disrupts this post-synthetic remodeling and causes Barth syndrome (BTHS), an X-linked human disease (PMID: 16973164). BTHS patients seem to lack acyl specificity and consequently, many potential cardiolipin species can exist (PMID: 16226238).

Steps
1. NADH + Dihydroxyacetone phosphate + Hydrogen Ion => NAD + Glycerol 3-phosphate; enzyme: Glycerol-3-phosphate dehydrogenase [NAD(+)], cytoplasmic (GPD1)
2. Isotetradecanoyl-CoA + Glycerol 3-phosphate => Coenzyme A + LPA(i-14:0/0:0); enzyme: Glycerol-3-phosphate acyltransferase 1, mitochondrial (GPAM)
3. LPA(i-14:0/0:0) + Anteisoheptadecanoyl-CoA => Coenzyme A + PA(i-14:0/a-17:0); enzyme: 1-acyl-sn-glycerol-3-phosphate acyltransferase epsilon (AGPAT5)
4. PA(i-14:0/a-17:0) + Cytidine triphosphate => CDP-DG(i-14:0/a-17:0) + Pyrophosphate; enzyme: Phosphatidate cytidylyltransferase 2 (CDS2); EC 2.7.7.41
5. CDP-DG(i-14:0/a-17:0) + Glycerol 3-phosphate => Cytidine monophosphate + PGP(i-14:0/a-17:0); enzyme: CDP-diacylglycerol--glycerol-3-phosphate 3-phosphatidyltransferase, mitochondrial (PGS1); EC 2.7.8.5
6. Water + PGP(i-14:0/a-17:0) => PG(i-14:0/a-17:0) + Phosphate; enzyme: Phosphatidylglycerophosphatase and protein-tyrosine phosphatase 1 (PTPMT1)
7. PG(i-14:0/a-17:0) + CDP-DG(i-14:0/i-17:0) => Cytidine monophosphate + CL(i-14:0/a-17:0/i-14:0/i-17:0); enzyme: Cardiolipin synthase (CRLS1)

Linked pathways
Glycolysis via Dihydroxyacetone phosphate

Proteins
Phosphatidate cytidylyltransferase 2 (CDS2, O95674); Cardiolipin synthase (CRLS1, Q9UJA2); CDP-diacylglycerol--glycerol-3-phosphate 3-phosphatidyltransferase, mitochondrial (PGS1, Q32NB8); Glycerol-3-phosphate acyltransferase 1, mitochondrial (GPAM, Q9HCL2); Glycerol-3-phosphate dehydrogenase [NAD(+)], cytoplasmic (GPD1, P21695); Phosphatidylglycerophosphatase and protein-tyrosine phosphatase 1 (PTPMT1, Q8WUK0); 1-acyl-sn-glycerol-3-phosphate acyltransferase epsilon (AGPAT5, Q9NUQ2)

Metabolites
Anteisoheptadecanoyl-CoA; CDP-DG(i-14:0/a-17:0); CDP-DG(i-14:0/i-17:0); CL(i-14:0/a-17:0/i-14:0/i-17:0); Coenzyme A; Cytidine monophosphate; Cytidine triphosphate; Dihydroxyacetone phosphate; Glycerol 3-phosphate; Hydrogen Ion; Isotetradecanoyl-CoA; LPA(i-14:0/0:0); NAD; NADH; PA(i-14:0/a-17:0); PG(i-14:0/a-17:0); PGP(i-14:0/a-17:0); Phosphate; Pyrophosphate; Water

References
PMID 16678169, PMID 21173190, PMID 22409430, PMID 18238778, PMID 16460752, PMID 24549054, PMID 7772607, PMID 14702039, PMID 17974005